One subsystem of AGORA2 Enterococcus faecalis RM4679, a genome-scale metabolic model of Enterococcus faecalis RM4679, version 2.01: 64 reactions and 30 genes.

1. CDP-glycerol polyglycerophosphate glycerophosphotransferase
   N-Acetyl-beta-D-mannosaminyl-1,4-N-acetyl-D- glucosaminyldiphosphoundecaprenol + 45 CDPglycerol <-> 45 CMP + 45 H+ + Prenol-45n teichoic acid  (cytosol)
   Genes: UCO_RS10375 and UCO_RS16035

2. D-alanine-polyphosphoribitol ligase
   45 D-alanine + 45 ATP + Prenol-45n teichoic acid -> 45 AMP + 45 H2O + 45 Diphosphate + Prenol-45n teichoic acid-alanine substituted  (cytosol)
   Genes: UCO_RS17095 and UCO_RS17110 and UCO_RS17105 and UCO_RS17100

3. Teichoic acid D-alanine substituted export
   Peptidoglycan polymer (n-1 subunits) + Prenol-45n teichoic acid-alanine substituted <-> glycerol teichoic acid (n=45), linked, D-ala substituted + Undecaprenyl phosphate  (cytosol)
   Genes: (UCO_RS14850 or UCO_RS16000) and (UCO_RS16005 or UCO_RS14845)

4. UDP-N-acetylglucosamine:undecaprenylphosphate N-acetylglucosamine -1-phosphate transferase, EC 2.7.8.33
   UDP-N-acetyl-alpha-D-glucosamine(2-) + Undecaprenyl phosphate -> UMP + Undecaprenyl diphospho N-acetyl-glucosamine  (cytosol)
   Genes: UCO_RS14905

5. Minor teichoic acid synthesis (n=30)
   H2O + 30 UDP-N-acetyl-D-galactosamine(2-) + 30 UDPglucose <-> minor teichoic acid (acetylgalactosamine glucose phosphate, n=30) + 30 UDP + 30 UMP  (cytosol)

6. phospho-N-acetylmuramoyl-pentapeptide-transferase (gamma-glutamate), EC 2.7.8.13
   UDP-N-acetylmuramoyl-L-alanyl-gamma-D-glutamyl-L-lysyl-D-alanyl-D-alanine + Undecaprenyl phosphate -> Undecaprenyl-diphospho-N-acetylmuramoyl-L-alanyl-gamma-D-glutamyl-L-lysyl-D-alanyl-D-alanine + UMP  (cytosol)
   Genes: UCO_RS09270

7. UDP-N-acetylglucosamine-N-acetylmuramyl-(pentapeptide)pyrophosphoryl-undecaprenol N-acetylglucosamine transferase, EC 2.4.1.227
   Undecaprenyl-diphospho-N-acetylmuramoyl-L-alanyl-gamma-D-glutamyl-L-lysyl-D-alanyl-D-alanine + UDP-N-acetyl-alpha-D-glucosamine(2-) -> H+ + Undecaprenyl-diphospho-N-acetylmuramoyl-(N-acetylglucosamine)-L-alanyl-gamma-D-glutamyl-L-lysyl-D-alanyl-D-alanine + UDP  (cytosol)
   Genes: UCO_RS09280

8. glutamine synthetase (uaaGgla), EC 6.3.1.2
   ATP + Ammonium + Undecaprenyl-diphospho-N-acetylmuramoyl-(N-acetylglucosamine)-L-alanyl-gamma-D-glutamyl-L-lysyl-D-alanyl-D-alanine -> ADP + H+ + phosphate + Undecaprenyl-diphospho-N-acetylmuramoyl-(N-acetylglucosamine)-L-alanyl-D-isoglutaminyl-L-lysyl-D-alanyl-D-alanine  (cytosol)
   Genes: UCO_RS14725

9. phospho-N-acetylmuramoyl-pentapeptide-transferase (meso-2,6-diaminopimelate), EC 2.7.8.13
   Undecaprenyl phosphate + UDP-N-acetylmuramoyl-L-alanyl-D-glutamyl-meso-2,6-diaminopimeloyl-D-alanyl-D-alanine -> Undecaprenyl-diphospho-N-acetylmuramoyl-L-alanyl-D-glutamyl-meso-2,6-diaminopimeloyl-D-alanyl-D-alanine + UMP  (cytosol)
   Genes: UCO_RS09270

10. UDP-N-acetylglucosamine-N-acetylmuramyl-(pentapeptide)pyrophosphoryl-undecaprenol N-acetylglucosamine transferase, EC 2.4.1.227
   UDP-N-acetyl-alpha-D-glucosamine(2-) + Undecaprenyl-diphospho-N-acetylmuramoyl-L-alanyl-D-glutamyl-meso-2,6-diaminopimeloyl-D-alanyl-D-alanine -> H+ + Undecaprenyl-diphospho-N-acetylmuramoyl-(N-acetylglucosamine)-L-ala-D-glu-meso-2,6-diaminopimeloyl-D-ala-D-ala + UDP  (cytosol)
   Genes: UCO_RS09280

11. glutamine synthetase (uaagmda), EC 6.3.1.2
   ATP + Ammonium + Undecaprenyl-diphospho-N-acetylmuramoyl-(N-acetylglucosamine)-L-ala-D-glu-meso-2,6-diaminopimeloyl-D-ala-D-ala -> ADP + H+ + phosphate + Undecaprenyl-diphospho-N-acetylmuramoyl-(N-acetylglucosamine)-L-alanyl-D-glutaminyl-meso-2,6-diaminopimeloyl-D-alanyl-D-alanine  (cytosol)
   Genes: UCO_RS14725

12. Peptidoglycan subunit synthesis
   Peptidoglycan polymer (n-1 subunits) + H+ + Undecaprenyl-diphospho-N-acetylmuramoyl-(N-acetylglucosamine)-L-ala-D-glu-meso-2,6-diaminopimeloyl-D-ala-D-ala -> Peptidoglycan polymer (n subunits) + CO2 + Undecaprenyl diphosphate  (cytosol)
   Genes: UCO_RS07800 or UCO_RS13100 or UCO_RS10115

13. undecaprenyl-diphosphatase, EC 3.6.1.27
   H2O + Undecaprenyl diphosphate -> H+ + phosphate + Undecaprenyl phosphate  (cytosol)
   Genes: UCO_RS15770

14. Teichoic acid glucose substituted export
   Peptidoglycan polymer (n-1 subunits) + Prenol-45n teichoic acid-glucose substituted <-> glycerol teichoic acid (n=45), linked, glucose substituted + Undecaprenyl phosphate  (cytosol)
   Genes: (UCO_RS16000 or UCO_RS14850) and (UCO_RS16005 or UCO_RS14845)

15. Teichoic acid unsubstituted export
   Peptidoglycan polymer (n-1 subunits) + Prenol-45n teichoic acid <-> glycerol teichoic acid (n=45), linked, unsubstituted + Undecaprenyl phosphate  (cytosol)
   Genes: (UCO_RS14845 or UCO_RS16005) and (UCO_RS16000 or UCO_RS14850)

16. Polyglycerol-phosphate alpha-glucosyltransferase
   Prenol-45n teichoic acid + 45 UDPglucose <-> 45 H+ + Prenol-45n teichoic acid-glucose substituted + 45 UDP  (cytosol)

17. Ethanolamine ammonia-lyase, EC 4.3.1.7
   Ethanolamine -> Acetaldehyde + Ammonium  (cytosol)
   Genes: UCO_RS12570 or UCO_RS12565

18. glucosamine-1-phosphate N-acetyltransferase, EC 2.3.1.157
   Acetyl-CoA + D-Glucosamine 1-phosphate -> N-Acetyl-D-glucosamine 1-phosphate + CoA + H+  (cytosol)
   Genes: 1158625.3.145_5_4.peg

19. glutamine synthetase (uaaAgld), EC 6.3.1.2
   ATP + Ammonium + Undecaprenyl-diphospho-N-acetylmuramoyl-(N-acetylglucosamine)-L-alanyl-D-glutamyl-L-lysyl-D-alanyl-D-alanine -> ADP + H+ + phosphate + Undecaprenyl-diphospho-N-acetylmuramoyl-(N-acetylglucosamine)-L-alanyl-D-glutaminyl-L-lysyl-D-alanyl-D-alanine  (cytosol)
   Genes: UCO_RS14725

20. Hexadecanoyl(palmitoyl)-glycerol-3-phosphate O-acyltransferase
   Glycerol 3-phosphate + fa6coa,Iso-C16:0 CoA Isohexadecanoyl-CoA <-> 1-hexadecanoyl-sn-glycerol 3-phosphate + CoA  (cytosol)
   Genes: UCO_RS18765 and unknown gene

21. isoheptadecanoyl-UDP-glucosyltransferase (monoglucosyl)
   1,2-Diisoheptadecanoyl-sn-glycerol + UDPglucose <-> H+ + Monoglucosyl-1,2 diisoheptadecanoylglycerol + UDP  (cytosol)

22. isoheptadecanoyl-UDP-glucosyltransferase (diglucosyl)
   Monoglucosyl-1,2 diisoheptadecanoylglycerol + UDPglucose <-> Diglucosyl-1,2 diisoheptadecanoylglycerol + H+ + UDP  (cytosol)

23. isoheptadecanoyl-lipoteichoic acid synthesis (n=24), linked, unsubstituted, EC 2.7.8.12
   24 CDPglycerol + Diglucosyl-1,2 diisoheptadecanoylglycerol <-> 24 CMP + 24 H+ + Isoheptadecanoyllipoteichoic acid (n=24), linked, unsubstituted  (cytosol)
   Genes: UCO_RS16035

24. Isoheptadecanoyl-lipoteichoic acid synthesis n=24 linked glucose substituted
   Isoheptadecanoyllipoteichoic acid (n=24), linked, unsubstituted + 24 UDPglucose <-> 24 H+ + Isoheptadecanoyllipoteichoic acid (n=24), linked, glucose substituted + 24 UDP  (cytosol)

25. Isoheptadecanoyl-lipoteichoic acid synthesis n=24 unlinked D-alanine substituted
   24 D-alanine + 24 ATP + Isoheptadecanoyllipoteichoic acid (n=24), linked, unsubstituted -> 24 AMP + 24 H2O + Isoheptadecanoyllipoteichoic acid (n=24), linked, D-alanine substituted + 24 Diphosphate  (cytosol)
   Genes: UCO_RS17095

26. isoheptadecanoyl-lipoteichoic acid synthesis (n=24), linked, N-acetylglucosamine substituted, EC 2.7.8.-
   Isoheptadecanoyllipoteichoic acid (n=24), linked, unsubstituted + 24 UDP-N-acetyl-alpha-D-glucosamine(2-) <-> 24 H+ + Isoheptadecanoyllipoteichoic acid (n=24), linked, N-acetyl-D-glucosamine + 24 UDP  (cytosol)
   Genes: UCO_RS14905

27. phosphoglucosamine mutase, EC 5.4.2.10
   D-Glucosamine 1-phosphate <-> D-Glucosamine 6-phosphate  (cytosol)
   Genes: 1158625.3.2136_3.peg or 1158625.3.2335_3.peg or 1158625.3.775_3.peg

28. Stearoyl-glycerol-3-phosphate O-acyltransferase
   Glycerol 3-phosphate + Stearoyl-CoA (n-C18:0CoA) -> 1-octadecanoyl-sn-glycerol 3-phosphate + CoA  (cytosol)
   Genes: unknown gene and UCO_RS18765

29. Stearoyl-UDP-glucosyltransferase monoglucosyl
   1,2-Diacyl-sn-glycerol (dioctadecanoyl, n-C18:0) + UDPglucose -> H+ + Monoglucosyl-1,2 distearoylglycerol + UDP  (cytosol)

30. Stearoyl-UDP-glucosyltransferase diglucosyl
   Monoglucosyl-1,2 distearoylglycerol + UDPglucose -> Diglucosyl-1,2 distearoylglycerol + H+ + UDP  (cytosol)

31. stearoyl-lipoteichoic acid synthesis (n=24), linked, unsubstituted, EC 2.7.8.12
   24 CDPglycerol + Diglucosyl-1,2 distearoylglycerol <-> 24 CMP + 24 H+ + Stearoyllipoteichoic acid (n=24), linked, unsubstituted  (cytosol)
   Genes: UCO_RS16035

32. Stearoyl-lipoteichoic acsd synthesis n=24 linked glucose substituted
   Stearoyllipoteichoic acid (n=24), linked, unsubstituted + 24 UDPglucose <-> 24 H+ + Stearoyllipoteichoic acid (n=24), linked, glucose substituted + 24 UDP  (cytosol)

33. Stearoyl-lipoteichoic acid synthesis n=24 unlinked D-alanine substituted
   24 D-alanine + 24 ATP + Stearoyllipoteichoic acid (n=24), linked, unsubstituted -> 24 AMP + 24 H2O + 24 Diphosphate + Stearoyllipoteichoic acid (n=24), linked, D-alanine substituted  (cytosol)
   Genes: UCO_RS17095

34. stearoyl-lipoteichoic acid synthesis (n=24), linked, N-acetylglucosamine substituted, EC 2.7.8.-
   Stearoyllipoteichoic acid (n=24), linked, unsubstituted + 24 UDP-N-acetyl-alpha-D-glucosamine(2-) <-> 24 H+ + Stearoyllipoteichoic acid (n=24), linked, N-acetyl-D-glucosamine + 24 UDP  (cytosol)
   Genes: UCO_RS14905

35. Tetradecanoyl-CoA(myristoyl)-glycerol-3-phosphate O-acyltransferase
   Glycerol 3-phosphate + Tetradecanoyl-CoA (n-C14:0CoA) <-> 1-tetradecanoyl-sn-glycerol 3-phosphate + CoA  (cytosol)
   Genes: unknown gene and UCO_RS18765

36. DTDP-4-Dehydrorhamnose 3, 5-Epimerase, EC 5.1.3.13
   dTDP-4-dehydro-6-deoxy-alpha-D-glucose(2-) -> dTDP-4-dehydro-6-deoxy-L-mannose(2-)  (cytosol)
   Genes: UCO_RS14880

37. myristoyl-lipoteichoic acid synthesis (n=24), linked, unsubstituted, EC 2.7.8.12
   24 CDPglycerol + Diglucosyl-1,2 dimyristoylglycerol <-> 24 CMP + 24 H+ + Myristoyllipoteichoic acid (n=24), linked, unsubstituted  (cytosol)
   Genes: UCO_RS16035

38. Myristoyl-lipoteichoic acid synthesis n=24 unlinked D-alanine substituted
   24 D-alanine + 24 ATP + Myristoyllipoteichoic acid (n=24), linked, unsubstituted -> 24 AMP + 24 H2O + Myristoyllipoteichoic acid (n=24), linked, D-alanine substituted + 24 Diphosphate  (cytosol)
   Genes: UCO_RS17095

39. myristoyl-lipoteichoic acid synthesis (n=24), linked, N-acetylglucosamine substituted, EC 2.7.8.-
   Myristoyllipoteichoic acid (n=24), linked, unsubstituted + 24 UDP-N-acetyl-alpha-D-glucosamine(2-) <-> 24 H+ + Myristoyllipoteichoic acid (n=24), linked, N-acetyl-D-glucosamine + 24 UDP  (cytosol)
   Genes: UCO_RS14905

40. palmitoyl-lipoteichoic acid synthesis (n=24), linked, unsubstituted, EC 2.7.8.12
   24 CDPglycerol + Diglucosyl-1,2 dipalmitoylglycerol <-> 24 CMP + 24 H+ + Palmitoyllipoteichoic acid (n=24), linked, unsubstituted  (cytosol)
   Genes: UCO_RS16035

41. Palmitoyl-lipoteichoic acid synthesis n=24 unlinked D-alanine substituted
   24 D-alanine + 24 ATP + Palmitoyllipoteichoic acid (n=24), linked, unsubstituted -> 24 AMP + 24 H2O + Palmitoyllipoteichoic acid (n=24), linked, D-alanine substituted + 24 Diphosphate  (cytosol)
   Genes: UCO_RS17095

42. palmitoyl-lipoteichoic acid synthesis (n=24), linked, N-acetylglucosamine substituted, EC 2.7.8.-
   Palmitoyllipoteichoic acid (n=24), linked, unsubstituted + 24 UDP-N-acetyl-alpha-D-glucosamine(2-) <-> 24 H+ + Palmitoyllipoteichoic acid (n=24), linked, N-acetyl-D-glucosamine + 24 UDP  (cytosol)
   Genes: UCO_RS14905

43. anteisopentadecanoyl-lipoteichoic acid synthesis (n=24), linked, unsubstituted, EC 2.7.8.12
   24 CDPglycerol + Diglucosyl-1,2 dianteisopentadecanoylglycerol <-> Anteisopentadecanoyllipoteichoic acid (n=24), linked, unsubstituted + 24 CMP + 24 H+  (cytosol)
   Genes: UCO_RS16035

44. Anteisopentadecanoyl-lipoteichoic acid synthesis n=24 unlinked D-alanine substituted
   Anteisopentadecanoyllipoteichoic acid (n=24), linked, unsubstituted + 24 D-alanine + 24 ATP -> Anteisopentadecanoyllipoteichoic acid (n=24), linked, D-alanine substituted + 24 AMP + 24 H2O + 24 Diphosphate  (cytosol)
   Genes: UCO_RS17095

45. anteisopentadecanoyl-lipoteichoic acid synthesis (n=24), linked, N-acetylglucosamine substituted, EC 2.7.8.-
   Anteisopentadecanoyllipoteichoic acid (n=24), linked, unsubstituted + 24 UDP-N-acetyl-alpha-D-glucosamine(2-) <-> Anteisopentadecanoyllipoteichoic acid (n=24), linked, N-acetyl-D-glucosamine + 24 H+ + 24 UDP  (cytosol)
   Genes: UCO_RS14905

46. anteisoheptadecanoyl-lipoteichoic acid synthesis (n=24), linked, unsubstituted, EC 2.7.8.12
   24 CDPglycerol + Diglucosyl-1,2 dianteisoheptadecanoylglycerol <-> Anteisoheptadecanoyllipoteichoic acid (n=24), linked, unsubstituted + 24 CMP + 24 H+  (cytosol)
   Genes: UCO_RS16035

47. Anteisoheptadecanoyl-lipoteichoic acid synthesis n=24 linked glucose substituted
   Anteisoheptadecanoyllipoteichoic acid (n=24), linked, unsubstituted + 24 UDPglucose <-> Anteisoheptadecanoyllipoteichoic acid (n=24), linked, glucose substituted + 24 H+ + 24 UDP  (cytosol)

48. Anteisoheptadecanoyl-lipoteichoic acid synthesis n=24 unlinked D-alanine substituted
   Anteisoheptadecanoyllipoteichoic acid (n=24), linked, unsubstituted + 24 D-alanine + 24 ATP -> Anteisoheptadecanoyllipoteichoic acid (n=24), linked, D-alanine substituted + 24 AMP + 24 H2O + 24 Diphosphate  (cytosol)
   Genes: UCO_RS17095

49. anteisoheptadecanoyl-lipoteichoic acid synthesis (n=24), linked, N-acetylglucosamine substituted, EC 2.7.8.-
   Anteisoheptadecanoyllipoteichoic acid (n=24), linked, unsubstituted + 24 UDP-N-acetyl-alpha-D-glucosamine(2-) <-> Anteisoheptadecanoyllipoteichoic acid (n=24), linked, N-acetyl-D-glucosamine + 24 H+ + 24 UDP  (cytosol)
   Genes: UCO_RS14905

50. isotetradecanoyl-lipoteichoic acid synthesis (n=24), linked, unsubstituted, EC 2.7.8.12
   24 CDPglycerol + Diglucosyl-1,2 diisotetradecanoylglycerol <-> 24 CMP + 24 H+ + Isotetradecanoyllipoteichoic acid (n=24), linked, unsubstituted  (cytosol)
   Genes: UCO_RS16035

51. Isotetradecanoyl-lipoteichoic acid synthesis n=24 unlinked D-alanine substituted
   24 D-alanine + 24 ATP + Isotetradecanoyllipoteichoic acid (n=24), linked, unsubstituted -> 24 AMP + 24 H2O + Isotetradecanoyllipoteichoic acid (n=24), linked, D-alanine substituted + 24 Diphosphate  (cytosol)
   Genes: UCO_RS17095

52. isotetradecanoyl-lipoteichoic acid synthesis (n=24), linked, N-acetylglucosamine substituted, EC 2.7.8.-
   Isotetradecanoyllipoteichoic acid (n=24), linked, unsubstituted + 24 UDP-N-acetyl-alpha-D-glucosamine(2-) <-> 24 H+ + Isotetradecanoyllipoteichoic acid (n=24), linked, N-acetyl-D-glucosamine + 24 UDP  (cytosol)
   Genes: UCO_RS14905

53. isopentadecanoyl-lipoteichoic acid synthesis (n=24), linked, unsubstituted, EC 2.7.8.12
   24 CDPglycerol + Diglucosyl-1,2 diisopentadecanoylglycerol <-> 24 CMP + 24 H+ + Isopentadecanoyllipoteichoic acid (n=24), linked, unsubstituted  (cytosol)
   Genes: UCO_RS16035

54. Isopentadecanoyl-lipoteichoic acid synthesis n=24 unlinked D-alanine substituted
   24 D-alanine + 24 ATP + Isopentadecanoyllipoteichoic acid (n=24), linked, unsubstituted -> 24 AMP + 24 H2O + Isopentadecanoyllipoteichoic acid (n=24), linked, D-alanine substituted + 24 Diphosphate  (cytosol)
   Genes: UCO_RS17095

55. isopentadecanoyl-lipoteichoic acid synthesis (n=24), linked, N-acetylglucosamine substituted, EC 2.7.8.-
   Isopentadecanoyllipoteichoic acid (n=24), linked, unsubstituted + 24 UDP-N-acetyl-alpha-D-glucosamine(2-) <-> 24 H+ + Isopentadecanoyllipoteichoic acid (n=24), linked, N-acetyl-D-glucosamine + 24 UDP  (cytosol)
   Genes: UCO_RS14905

56. isohexadecanoyl-lipoteichoic acid synthesis (n=24), linked, unsubstituted, EC 2.7.8.12
   24 CDPglycerol + Diglucosyl-1,2 diisohexadecanoylglycerol <-> 24 CMP + 24 H+ + Isohexadecanoyllipoteichoic acid (n=24), linked, unsubstituted  (cytosol)
   Genes: UCO_RS16035

57. Isohexadecanoyl-lipoteichoic acid synthesis n=24 unlinked D-alanine substituted
   24 D-alanine + 24 ATP + Isohexadecanoyllipoteichoic acid (n=24), linked, unsubstituted -> 24 AMP + 24 H2O + Isohexadecanoyllipoteichoic acid (n=24), linked, D-alanine substituted + 24 Diphosphate  (cytosol)
   Genes: UCO_RS17095

58. isohexadecanoyl-lipoteichoic acid synthesis (n=24), linked, N-acetylglucosamine substituted, EC 2.7.8.-
   Isohexadecanoyllipoteichoic acid (n=24), linked, unsubstituted + 24 UDP-N-acetyl-alpha-D-glucosamine(2-) <-> 24 H+ + Isohexadecanoyllipoteichoic acid (n=24), linked, N-acetyl-D-glucosamine + 24 UDP  (cytosol)
   Genes: UCO_RS14905

59. UDP-N-acetylenolpyruvoylglucosamine reductase, EC 1.1.1.158
   H+ + NADPH + UDP-N-acetyl-3-O-(1-carboxyvinyl)-D-glucosamine -> NADP+ + UDP-N-acetylmuramate  (cytosol)
   Genes: UCO_RS17035

60. UDP-N-acetylmuramoyl-L-alanine synthetase, EC 6.3.2.8
   L-alanine + ATP + UDP-N-acetylmuramate -> ADP + H+ + phosphate + UDP-N-acetylmuramoyl-L-alanine  (cytosol)
   Genes: UCO_RS13810

61. UDP-N-acetylmuramoyl-L-alanyl-D-glutamate synthetase, EC 6.3.2.9
   ATP + D-Glutamate + UDP-N-acetylmuramoyl-L-alanine -> ADP + H+ + phosphate + UDP-N-acetylmuramoyl-L-alanyl-D-glutamate  (cytosol)
   Genes: UCO_RS09275

62. UDP-N-acetylmuramoyl-L-alanyl-D-glutamyl-meso-2,6-diaminopimelate synthetase, EC 6.3.2.13
   meso-2,6-Diaminoheptanedioate + ATP + UDP-N-acetylmuramoyl-L-alanyl-D-glutamate -> ADP + H+ + phosphate + UDP-N-acetylmuramoyl-L-alanyl-D-gamma-glutamyl-meso-2,6-diaminopimelate  (cytosol)

63. UDP-N-acetylmuramoyl-L-alanyl-D-glutamyl-meso-2,6-diaminopimeloyl-D-alanyl-D-alanine synthetase, EC 6.3.2.15
   D-Alanyl-D-alanine + ATP + UDP-N-acetylmuramoyl-L-alanyl-D-gamma-glutamyl-meso-2,6-diaminopimelate -> ADP + H+ + phosphate + UDP-N-acetylmuramoyl-L-alanyl-D-glutamyl-meso-2,6-diaminopimeloyl-D-alanyl-D-alanine  (cytosol)

64. Undecaprenyl diphosphate synthase, EC 2.5.1.31
   Farnesyl diphosphate + 8 Isopentenyl diphosphate -> 8 Diphosphate + Undecaprenyl diphosphate  (cytosol)
   Genes: UCO_RS16045

Genes: UCO_RS14905, UCO_RS17095, UCO_RS17110, UCO_RS17105, UCO_RS17100, UCO_RS10375, UCO_RS16035, UCO_RS12570, UCO_RS12565, 1158625.3.145_5_4.peg, UCO_RS14725, UCO_RS18765, UCO_RS09270, UCO_RS07800, UCO_RS13100, UCO_RS10115, 1158625.3.2136_3.peg, 1158625.3.2335_3.peg, 1158625.3.775_3.peg, UCO_RS14880, UCO_RS14850, UCO_RS16000, UCO_RS16005, UCO_RS14845, UCO_RS09280, UCO_RS09275, UCO_RS13810, UCO_RS17035, UCO_RS15770, UCO_RS16045

Subsystem: Cell wall biosynthesis